Organism: Homo sapiens
Category: Metabolic

## Description
A triglyceride (TG, triacylglycerol, TAG, or triacylglyceride) is an ester derived from glycerol and three fatty acids. Triglycerides are the main constituents of body fat in humans and other animals, as well as vegetable fat. They are also present in the blood to enable the bidirectional transference of adipose fat and blood glucose from the liver, and are a major component of human skin oils. (Wikipedia) De novo biosynthesis of triglycerides is also known as the phosphatidic acid pathway, and it is mainly associated with the liver and adipose tissue. All membrane-localized enzymes are coloured dark green in the image. First, dihydroxyacetone phosphate (or glycerone phosphate) from glycolysis is used by the cytosolic enzyme glycerol-3-phosphate dehydrogenase [NAD(+)] to synthesize sn-glycerol 3-phosphate. Second, the mitochondrial outer membrane enzyme glycerol-3-phosphate acyltransferase esterifies an acyl-group to the sn-1 position of sn-glycerol 3-phosphate to form 1-acyl-sn-glycerol 3-phosphate (lysophosphatidic acid or LPA). The next three steps are localized to the endoplasmic reticulum membrane. The enzyme 1-acyl-sn-glycerol-3-phosphate acyltransferase converts LPA into phosphatidic acid (1,2-diacyl-sn-glycerol 3-phosphate) by esterifying an acyl-group to the sn-2 position of the glycerol backbone. Next, magnesium-dependent phosphatidate phosphatase catalyzes the conversion of phosphatidic acid into diacylglycerol. Last, the enzyme diacylglycerol O-acyltransferase synthesizes triacylglycerol from diacylglycerol and a fatty acyl-CoA.

## Reactions
1. NADH + Dihydroxyacetone phosphate + Hydrogen Ion => NAD + Glycerol 3-phosphate; catalysed by Glycerol-3-phosphate dehydrogenase [NAD(+)], cytoplasmic (GPD1)
2. Tetracosanoyl-CoA + Glycerol 3-phosphate => Coenzyme A + LPA(24:0/0:0); catalysed by Glycerol-3-phosphate acyltransferase 1, mitochondrial (GPAM)
3. Osbondoyl-CoA + LPA(24:0/0:0) => Coenzyme A + PA(24:0/22:5(4Z,7Z,10Z,13Z,16Z)); catalysed by 1-acyl-sn-glycerol-3-phosphate acyltransferase alpha (AGPAT1)
4. Water + PA(24:0/22:5(4Z,7Z,10Z,13Z,16Z)) => Phosphate + DG(24:0/22:5(4Z,7Z,10Z,13Z,16Z)/0:0); catalysed by Phosphatidate phosphatase LPIN1 (LPIN1)
5. Tetracosanoyl-CoA + DG(24:0/22:5(4Z,7Z,10Z,13Z,16Z)/0:0) => Coenzyme A + TG(24:0/22:5(4Z,7Z,10Z,13Z,16Z)/24:0); catalysed by Diacylglycerol O-acyltransferase 1 (DGAT1)

## Linked pathways
Glycolysis via Dihydroxyacetone phosphate

## Proteins
Glycerol-3-phosphate acyltransferase 1, mitochondrial (GPAM, Q9HCL2); Glycerol-3-phosphate dehydrogenase [NAD(+)], cytoplasmic (GPD1, P21695); 1-acyl-sn-glycerol-3-phosphate acyltransferase alpha (AGPAT1, Q99943); Diacylglycerol O-acyltransferase 1 (DGAT1, O75907); Phosphatidate phosphatase LPIN1 (LPIN1, Q14693)

## Metabolites
Coenzyme A; DG(24:0/22:5(4Z,7Z,10Z,13Z,16Z)/0:0); Dihydroxyacetone phosphate; Glycerol 3-phosphate; Hydrogen Ion; LPA(24:0/0:0); NAD; NADH; Osbondoyl-CoA; PA(24:0/22:5(4Z,7Z,10Z,13Z,16Z)); Phosphate; TG(24:0/22:5(4Z,7Z,10Z,13Z,16Z)/24:0); Tetracosanoyl-CoA; Water

## References
PMID 18238778, PMID 21873652, PMID 16214399, PMID 8944226, PMID 24549054, PMID 7772607, PMID 14702039, PMID 17974005

Pathway: De Novo Triacylglycerol Biosynthesis TG(24:0/22:5(4Z,7Z,10Z,13Z,16Z)/24:0) (SMP0020492, PW021367)